Mada85 (Talon-Jost/SynCom): indole-3-acetate biosynthesis VI (bacteria)
Organism: an organism or community that the file does not name
3 reactions and 2 genes.

- 2-Oxoglutarate + L-Tryptophan <=> L-Glutamate + Indolepyruvate in the cytosol. L-Tryptophan:2-oxoglutarate aminotransferase (EC 2.6.1.1, 2.6.1.57, 2.6.1.27), encoded by gnl_DSMZ_unitig_0_quiver_consensus_539449_538238. KEGG R00684; MetaNetX MNXR104947.
- 2-Oxoglutarate + 5-Hydroxy-L-tryptophan <=> L-Glutamate + 5-Hydroxyindolepyruvate in the cytosol. 5-Hydroxy-L-tryptophan:2-oxoglutarate aminotransferase (EC 2.6.1.1, 2.6.1.57, 2.6.1.27), encoded by gnl_DSMZ_unitig_0_quiver_consensus_539449_538238. MetaNetX MNXR107675.
- H+ + Indolepyruvate => CO2 + Indoleacetaldehyde in the cytosol. 3-(indol-3-yl)pyruvate carboxy-lyase [(2-indol-3-yl)acetaldehyde-forming] (EC 4.1.1.43), encoded by gnl_DSMZ_unitig_0_quiver_consensus_2909720_2908761. KEGG R01974; MetaNetX MNXR100837.

Genes: gnl_DSMZ_unitig_0_quiver_consensus_539449_538238, gnl_DSMZ_unitig_0_quiver_consensus_2909720_2908761